One subsystem of Desulfovibrio desulfuricans G20 SEED model (ModelSEED/ProjectNotebooks), a genome-scale metabolic model of Desulfovibrio desulfuricans: 33 reactions and 11 genes.

1. (3R)-3-Hydroxydecanoyl-[acyl-carrier-protein]:NADP+ oxidoreductase, EC 1.1.1.100
   NADP + (R)-3-Hydroxydecanoyl-[acyl-carrier protein] <=> NADPH + H+ + 3-oxodecanoyl-acp  (cytosol)
   Genes: peg.2787

2. (3R)-3-Hydroxybutanoyl-[acyl-carrier-protein] hydro-lyase, EC 2.3.1.85
   (R)-3-Hydroxydecanoyl-[acyl-carrier protein] <=> H2O + (2E)-Decenoyl-[acp]  (cytosol)
   Genes: peg.1747

3. Decanoyl-[acyl-carrier protein]:malonyl-CoA, EC 1.3.1.9
   NADH + H+ + (2E)-Decenoyl-[acp] => NAD + Decanoyl-ACP  (cytosol)
   Genes: peg.25

4. Decanoyl-[acyl-carrier protein]:malonyl-[acyl-carrier-protein], EC 2.3.1.41
   H+ + Decanoyl-ACP + Malonyl-acyl-carrierprotein- => CO2 + 3-oxododecanoyl-acp + ACP  (cytosol)
   Genes: peg.2786 and peg.2789

5. (3R)-3-Hydroxydodecanoyl-[acyl-carrier-protein]:NADP+ oxidoreductase, EC 1.1.1.100
   NADP + D-3-Hydroxydodecanoyl-[acp] <=> NADPH + H+ + 3-oxododecanoyl-acp  (cytosol)
   Genes: peg.2787

6. CoA:apo-[acyl-carrier-protein] pantetheinephosphotransferase, EC 2.7.8.7
   CoA + apo-ACP <=> Adenosine 3-5-bisphosphate + ACP  (cytosol)
   Genes: peg.2327

7. acetyl-CoA:[acyl-carrier-protein] S-acetyltransferase, EC 2.3.1.38
   Acetyl-CoA + ACP <=> CoA + Acetyl-ACP  (cytosol)
   Genes: peg.2786 and peg.2789

8. Acyl-[acyl-carrier-protein]:malonyl-[acyl-carrier-protein], EC 2.3.1.41
   H+ + Malonyl-acyl-carrierprotein- + Acetyl-ACP => CO2 + Acetoacetyl-ACP + ACP  (cytosol)
   Genes: peg.2786 and peg.2789

9. (3R)-3-Hydroxybutanoyl-[acyl-carrier protein]:NADP+ oxidoreductase, EC 1.1.1.100
   NADP + (R)-3-Hydroxybutanoyl-[acyl-carrier protein] <=> NADPH + H+ + Acetoacetyl-ACP  (cytosol)
   Genes: peg.2787

10. malonyl-ACP:[acyl-carrier-protein] transferase, EC 2.3.1.0
   Malonyl-CoA + ACP <=> CoA + Malonyl-acyl-carrierprotein-  (cytosol)
   Genes: peg.2110

11. butyryl-[acyl-carrier protein]:malonyl-[acyl-carrier-protein], EC 2.3.1.41
   H+ + Butyryl-ACP + Malonyl-acyl-carrierprotein- => CO2 + 3-Oxohexanoyl-[acp] + ACP  (cytosol)
   Genes: peg.2786 and peg.2789

12. (3R)-3-Hydroxyhexanoyl-[acyl-carrier-protein]:NADP+ oxidoreductase, EC 1.1.1.100
   NADP + D-3-Hydroxyhexanoyl-[acp] <=> NADPH + H+ + 3-Oxohexanoyl-[acp]  (cytosol)
   Genes: peg.2787

13. Tetradecanoyl-[acyl-carrier protein]:malonyl-[acyl-carrier-protein], EC 2.3.1.41
   H+ + Myristoyl-ACP + Malonyl-acyl-carrierprotein- => CO2 + 3-oxohexadecanoyl-acp + ACP  (cytosol)
   Genes: peg.2786 and peg.2789

14. (3R)-3-Hydroxypalmitoyl-[acyl-carrier-protein]:NADP+ oxidoreductase, EC 1.1.1.100
   NADP + R-3-hydroxypalmitoyl-acyl-carrierprotein- <=> NADPH + H+ + 3-oxohexadecanoyl-acp  (cytosol)
   Genes: peg.2787

15. hexanoyl-[acyl-carrier protein]:malonyl-[acyl-carrier-protein], EC 2.3.1.41
   H+ + Hexanoyl-ACP + Malonyl-acyl-carrierprotein- => CO2 + 3-oxooctanoyl-acp + ACP  (cytosol)
   Genes: peg.2786 and peg.2789

16. (3R)-3-Hydroxyoctanoyl-[acyl-carrier-protein]:NADP+ oxidoreductase, EC 1.1.1.100
   NADP + (R)-3-Hydroxyoctanoyl-[acyl-carrier protein] <=> NADPH + H+ + 3-oxooctanoyl-acp  (cytosol)
   Genes: peg.2787

17. dodecanoyl-[acyl-carrier-protein]:malonyl-[acyl-carrier-protein], EC 2.3.1.41
   H+ + Dodecanoyl-ACP + Malonyl-acyl-carrierprotein- => CO2 + 3-oxotetradecanoyl-acp + ACP  (cytosol)
   Genes: peg.2786 and peg.2789

18. (3R)-3-Hydroxytetradecanoyl-[acyl-carrier-protein]:NADP+, EC 1.1.1.100
   NADP + HMA <=> NADPH + H+ + 3-oxotetradecanoyl-acp  (cytosol)
   Genes: peg.2787

19. Octanoyl-[acyl-carrier protein]:malonyl-[acyl-carrier-protein], EC 2.3.1.41
   H+ + Octanoyl-ACP + Malonyl-acyl-carrierprotein- => CO2 + 3-oxodecanoyl-acp + ACP  (cytosol)
   Genes: peg.2786 and peg.2789

20. (3R)-3-Hydroxybutanoyl-[acyl-carrier-protein] hydro-lyase, EC 2.3.1.85
   D-3-Hydroxyhexanoyl-[acp] <=> H2O + (2E)-Hexenoyl-[acp]  (cytosol)
   Genes: peg.1747

21. Hexanoyl-[acyl-carrier protein]:malonyl-CoA, EC 1.3.1.9
   NADH + H+ + (2E)-Hexenoyl-[acp] => NAD + Hexanoyl-ACP  (cytosol)
   Genes: peg.25

22. (3R)-3-Hydroxypalmitoyl-[acyl-carrier-protein] hydro-lyase, EC 2.3.1.85
   R-3-hydroxypalmitoyl-acyl-carrierprotein- <=> H2O + (2E)-Hexadecenoyl-[acp]  (cytosol)
   Genes: peg.1747

23. Hexadecanoyl-[acyl-carrier protein]:malonyl-CoA, EC 1.3.1.9
   NADH + H+ + (2E)-Hexadecenoyl-[acp] => NAD + hexadecanoyl-acp  (cytosol)
   Genes: peg.25

24. (3R)-3-Hydroxybutanoyl-[acyl-carrier-protein] hydro-lyase, EC 4.2.1.58
   (R)-3-Hydroxybutanoyl-[acyl-carrier protein] <=> H2O + But-2-enoyl-[acyl-carrier protein]  (cytosol)
   Genes: peg.1747

25. Butyryl-[acyl-carrier protein]:malonyl-CoA, EC 1.3.1.9
   NADH + H+ + But-2-enoyl-[acyl-carrier protein] => NAD + Butyryl-ACP  (cytosol)
   Genes: peg.25

26. (3R)-3-Hydroxypalmitoyl-[acyl-carrier-protein] hydro-lyase, EC 2.3.1.85
   HMA <=> H2O + (2E)-Tetradecenoyl-[acp]  (cytosol)
   Genes: peg.1747

27. Tetradecanoyl-[acyl-carrier protein]:malonyl-CoA, EC 1.3.1.9
   NADH + H+ + (2E)-Tetradecenoyl-[acp] => NAD + Myristoyl-ACP  (cytosol)
   Genes: peg.25

28. (3R)-3-Hydroxybutanoyl-[acyl-carrier-protein] hydro-lyase, EC 2.3.1.85
   (R)-3-Hydroxyoctanoyl-[acyl-carrier protein] <=> H2O + (2E)-Octenoyl-[acp]  (cytosol)
   Genes: peg.1747

29. Octanoyl-[acyl-carrier protein]:malonyl-CoA, EC 1.3.1.9
   NADH + H+ + (2E)-Octenoyl-[acp] => NAD + Octanoyl-ACP  (cytosol)
   Genes: peg.25

30. (3R)-3-Hydroxybutanoyl-[acyl-carrier-protein] hydro-lyase, EC 2.3.1.85
   D-3-Hydroxydodecanoyl-[acp] <=> H2O + (2E)-Dodecenoyl-[acp]  (cytosol)
   Genes: peg.1747

31. Dodecanoyl-[acyl-carrier protein]:malonyl-CoA, EC 1.3.1.9
   NADH + H+ + (2E)-Dodecenoyl-[acp] => NAD + Dodecanoyl-ACP  (cytosol)
   Genes: peg.25

32. Acetyl-CoA:carbon-dioxide ligase (ADP-forming), EC 6.4.1.2
   Acetyl-CoA + Carboxybiotin-carboxyl-carrier protein <=> Malonyl-CoA + Holo-[carboxylase]  (cytosol)
   Genes: peg.1148

33. biotin-carboxyl-carrier-protein:carbon-dioxide ligase (ADP-forming), EC 6.3.4.14
   ATP + H2CO3 + Holo-[carboxylase] <=> ADP + Phosphate + H+ + Carboxybiotin-carboxyl-carrier protein  (cytosol)
   Genes: (peg.1147 and peg.2230) or (peg.1147 and peg.2909)

Genes: peg.25, peg.2786, peg.2789, peg.2787, peg.1747, peg.1148, peg.2327, peg.1147, peg.2230, peg.2909, peg.2110

Subsystem: Fatty Acid Biosynthesis FASII